Pathway: Pinene, camphor and geraniol degradation - Mycobacterium tuberculosis BT2
KEGG pathway mtuu00907
Organism: Mycobacterium tuberculosis BT2 (Prokaryotes > Bacteria > Actinomycetota > Mycobacterium)
Genes are placed on KEGG's reference pathway by orthology. The organism may not use every step.
Class: Metabolism > Metabolism of terpenoids and polyketides

## Reactions
- 7-Methyl-3-oxo-6-octenoyl-CoA => 5-Methylhex-4-enoyl-CoA. 7-Methyl-3-oxo-6-octenoyl-CoA + CoA <=> 5-Methylhex-4-enoyl-CoA + Acetyl-CoA (R08091, EC 2.3.1.16). Catalysed by acetyl-CoA acyltransferase: ltp1 (HKBT2_2939).
- (2E)-5-Methylhexa-2,4-dienoyl-CoA => 3-Hydroxy-5-methylhex-4-enoyl-CoA. (2E)-5-Methylhexa-2,4-dienoyl-CoA + H2O <=> 3-Hydroxy-5-methylhex-4-enoyl-CoA (R08093, EC 4.2.1.17). Catalysed by enoyl-CoA hydratase: echA8 (HKBT2_1136), echA14 (HKBT2_2627), echA12 (HKBT2_1575), echA17 (HKBT2_3199); 3-hydroxyacyl-CoA dehydrogenase / enoyl-CoA hydratase / 3-hydroxybutyryl-CoA epimerase: fadB (HKBT2_0904).
- 3-Hydroxy-5-methylhex-4-enoyl-CoA => 5-Methyl-3-oxo-4-hexenoyl-CoA. 3-Hydroxy-5-methylhex-4-enoyl-CoA + NAD+ <=> 5-Methyl-3-oxo-4-hexenoyl-CoA + NADH + H+ (R08094, EC 1.1.1.35). Catalysed by 3-hydroxyacyl-CoA dehydrogenase / enoyl-CoA hydratase / 3-hydroxybutyryl-CoA epimerase: fadB.
- 5-Methyl-3-oxo-4-hexenoyl-CoA => 3-Methylcrotonyl-CoA. 5-Methyl-3-oxo-4-hexenoyl-CoA + CoA <=> 3-Methylcrotonyl-CoA + Acetyl-CoA (R08095, EC 2.3.1.16). Catalysed by acetyl-CoA acyltransferase: ltp1.
- cis-2-Methyl-5-isopropylhexa-2,5-dienoyl-CoA => 3-Hydroxy-2,6-dimethyl-5-methylene-heptanoyl-CoA. cis-2-Methyl-5-isopropylhexa-2,5-dienoyl-CoA + H2O <=> 3-Hydroxy-2,6-dimethyl-5-methylene-heptanoyl-CoA (R06411, EC 4.2.1.17). Catalysed by enoyl-CoA hydratase: echA8, echA14, echA12, echA17; 3-hydroxyacyl-CoA dehydrogenase / enoyl-CoA hydratase / 3-hydroxybutyryl-CoA epimerase: fadB.
- trans-2-Methyl-5-isopropylhexa-2,5-dienoyl-CoA => 3-Hydroxy-2,6-dimethyl-5-methylene-heptanoyl-CoA. trans-2-Methyl-5-isopropylhexa-2,5-dienoyl-CoA + H2O <=> 3-Hydroxy-2,6-dimethyl-5-methylene-heptanoyl-CoA (R06412, EC 4.2.1.17). Catalysed by enoyl-CoA hydratase: echA8, echA14, echA12, echA17; 3-hydroxyacyl-CoA dehydrogenase / enoyl-CoA hydratase / 3-hydroxybutyryl-CoA epimerase: fadB.
- Links (R)-(+)-Citronellal and Citronellate. (R)-(+)-Citronellal + NAD+ + H2O <=> Citronellate + NADH + H+ (R08087, EC 1.2.1.-). Catalysed by citronellol/citronellal dehydrogenase: HKBT2_3406.
- Links (S)-(-)-Citronellal and Citronellate. (S)-(-)-Citronellal + NAD+ + H2O <=> Citronellate + NADH + H+ (R08096, EC 1.2.1.-). Catalysed by citronellol/citronellal dehydrogenase: HKBT2_3406.
- Links beta-Citronellol and (R)-(+)-Citronellal. beta-Citronellol + NAD+ <=> (R)-(+)-Citronellal + NADH + H+ (R10125, EC 1.1.1.-). Catalysed by citronellol/citronellal dehydrogenase: HKBT2_3406.
- Links (-)-Citronellol and (S)-(-)-Citronellal. (-)-Citronellol + NAD+ <=> (S)-(-)-Citronellal + NADH + H+ (R10126, EC 1.1.1.-). Catalysed by citronellol/citronellal dehydrogenase: HKBT2_3406.
